modelSCE_Inulinase (edkerk/pcSecYeastSpecies): Reactions with no subsystem (part 8 of 128)
Organism: Saccharomyces cerevisiae S288C
21267 reactions and 874 genes.

- H+ + NADH + isobutyraldehyde → NAD + isobutanol in the mitochondrion. aldehyde dehydrogenase (isobutyl alcohol, NAD), encoded by ADH4 [YGL256W].
- H+ + NADH + isobutyraldehyde → NAD + isobutanol in the mitochondrion. aldehyde dehydrogenase (isobutyl alcohol, NAD), encoded by ADH3 [YMR083W].
- H+ + NADH + indol-3-ylacetaldehyde → NAD + tryptophol in the mitochondrion. aldehyde dehydrogenase (tryptophol, NAD), encoded by ADH4 [YGL256W].
- H+ + NADH + indol-3-ylacetaldehyde → NAD + tryptophol in the mitochondrion. aldehyde dehydrogenase (tryptophol, NAD), encoded by ADH3 [YMR083W].
- beta-D-mannosyldiacetylchitobiosyldiphosphodolichol + GDP-alpha-D-mannose → alpha-D-mannosyl-beta-D-mannosyldiacetylchitobiosyldiphosphodolichol + GDP + H+ in the Golgi. alpha 1,2-mannosyltransferase, encoded by KTR4 [YBR199W].
- beta-D-mannosyldiacetylchitobiosyldiphosphodolichol + GDP-alpha-D-mannose → alpha-D-mannosyl-beta-D-mannosyldiacetylchitobiosyldiphosphodolichol + GDP + H+ in the Golgi. alpha 1,2-mannosyltransferase, encoded by KTR3 [YBR205W].
- beta-D-mannosyldiacetylchitobiosyldiphosphodolichol + GDP-alpha-D-mannose → alpha-D-mannosyl-beta-D-mannosyldiacetylchitobiosyldiphosphodolichol + GDP + H+ in the Golgi. alpha 1,2-mannosyltransferase, encoded by KRE2 [YDR483W].
- beta-D-mannosyldiacetylchitobiosyldiphosphodolichol + GDP-alpha-D-mannose → alpha-D-mannosyl-beta-D-mannosyldiacetylchitobiosyldiphosphodolichol + GDP + H+ in the Golgi. alpha 1,2-mannosyltransferase, encoded by YUR1 [YJL139C].
- beta-D-mannosyldiacetylchitobiosyldiphosphodolichol + GDP-alpha-D-mannose → alpha-D-mannosyl-beta-D-mannosyldiacetylchitobiosyldiphosphodolichol + GDP + H+ in the Golgi. alpha 1,2-mannosyltransferase, encoded by KTR2 [YKR061W].
- beta-D-mannosyldiacetylchitobiosyldiphosphodolichol + GDP-alpha-D-mannose → alpha-D-mannosyl-beta-D-mannosyldiacetylchitobiosyldiphosphodolichol + GDP + H+ in the Golgi. alpha 1,2-mannosyltransferase, encoded by KTR5 [YNL029C].
- beta-D-mannosyldiacetylchitobiosyldiphosphodolichol + GDP-alpha-D-mannose → alpha-D-mannosyl-beta-D-mannosyldiacetylchitobiosyldiphosphodolichol + GDP + H+ in the Golgi. alpha 1,2-mannosyltransferase, encoded by KTR1 [YOR099W].
- beta-D-mannosyldiacetylchitobiosyldiphosphodolichol + GDP-alpha-D-mannose → alpha-D-mannosyl-beta-D-mannosyldiacetylchitobiosyldiphosphodolichol + GDP + H+ in the Golgi. alpha 1,2-mannosyltransferase, encoded by KTR6 [YPL053C].
- H2O + trehalose → 2 D-glucose in the vacuole. alpha,alpha-trehalase, encoded by ATH1 [YPR026W].
- H2O + trehalose → 2 D-glucose in the vacuole. alpha,alpha-trehalase, encoded by NTH2 [YBR001C].
- H2O + maltose → 2 D-glucose in the cytoplasm. alpha-glucosidase, encoded by MAL32 [YBR299W].
- H2O + maltose → 2 D-glucose in the cytoplasm. alpha-glucosidase, encoded by IMA1 [YGR287C].
- H2O + maltose → 2 D-glucose in the cytoplasm. alpha-glucosidase, encoded by MAL12 [YGR292W].
- H2O + maltose → 2 D-glucose in the cytoplasm. alpha-glucosidase, encoded by IMA3 [YIL172C].
- H2O + maltose → 2 D-glucose in the cytoplasm. alpha-glucosidase, encoded by IMA5 [YJL216C].
- H2O + maltose → 2 D-glucose in the cytoplasm. alpha-glucosidase, encoded by IMA4 [YJL221C].
- H2O + 4-guanidinobutanamide → ammonium + 4-guanidinobutanoic acid in the cytoplasm. amidase, encoded by AMD2 [YDR242W].
- H2O + 4-guanidinobutanamide → ammonium + 4-guanidinobutanoic acid in the cytoplasm. amidase, encoded by HER2 [YMR293C].
- H2O + NAD + 4-aminobutanal → 2 H+ + NADH + gamma-aminobutyrate in the mitochondrion. Aminobutyraldehyde dehydrogenase, encoded by ALD4 [YOR374W].
- 2 H+ + 2 ADP → H2O + P(1),P(4)-bis(5'-adenosyl) tetraphosphate in the cytoplasm. Ap4A hydrolase, encoded by HNT2 [YDR305C].
- H2O + P(1),P(4)-bis(5'-adenosyl) tetraphosphate → 2 H+ + 2 ADP in the cytoplasm. Ap4A hydrolase, encoded by HNT2 [YDR305C].
- H+ + NADPH + L-arabinose → NADP(+) + L-arabinitol in the cytoplasm. arabinose reductase, encoded by GRE3 [YHR104W].
- NAD + L-arabinitol → H+ + NADH + L-xylulose in the cytoplasm. L-arabinitol:NAD+ 4-oxidoreductase (L-xylulose-forming), no gene assigned.
- ATP + L-arginine + tRNA(Arg) → AMP + diphosphate + Arg-tRNA(Arg) in the mitochondrion. arginyl-tRNA synthetase, encoded by MSR1 [YHR091C].
- ATP + L-asparagine + tRNA(Asn) → AMP + diphosphate + Asn-tRNA(Asn) in the mitochondrion. asparaginyl-tRNA synthetase, miotchondrial, encoded by SLM5 [YCR024C].
- H+ + ADP + ATP → phosphate + P(1),P(4)-bis(5'-adenosyl) tetraphosphate in the cytoplasm. ATP adenylyltransferase, encoded by APA2 [YDR530C].
- H+ + ADP + GTP → phosphate + P1-(5'-adenosyl),P4-(5'-guanosyl) tetraphosphate in the cytoplasm. ATP adenylyltransferase, encoded by APA1 [YCL050C].
- H+ + GDP + GTP → phosphate + P(1),P(4)-bis(5'-guanosyl) tetraphosphate in the cytoplasm. ATP adenylyltransferase, encoded by APA1 [YCL050C].
- H+ + NADPH + ergosta-5,7,22,24(28)-tetraen-3beta-ol → NADP(+) + ergosterol in the endoplasmic reticulum. C-s24 sterol reductase, encoded by ERG4 [YGL012W].
- CoA + O-acetylcarnitine → acetyl-CoA + (R)-carnitine in the mitochondrion. carnitine O-acetyltransferase, encoded by CAT2 [YML042W].
- 2 hydrogen peroxide → 2 H2O + oxygen in the cytoplasm. catalase, encoded by CTT1 [YGR088W].
- 2 hydrogen peroxide → oxygen + 2 H2O in the peroxisome. catalase, encoded by CTA1 [YDR256C].
- NAD + D-arabinose → H+ + NADH + D-arabinono-1,4-lactone in the cytoplasm. D-arabinose 1-dehydrogenase (NAD), encoded by ARA2 [YMR041C].
- NAD + D-glucitol → H+ + NADH + D-fructose in the cytoplasm. D-sorbitol dehydrogenase (D-fructose producing), encoded by SOR2 [YDL246C].
- NAD + D-glucitol → H+ + NADH + D-fructose in the cytoplasm. D-sorbitol dehydrogenase (D-fructose producing), encoded by SOR1 [YJR159W].
- ATP + 2-deoxy-D-ribose → H+ + ADP + 2-deoxy-D-ribose 5-phosphate in the cytoplasm. deoxyribokinase, encoded by RBK1 [YCR036W].
- H+ + NADPH + dihydrofolic acid → THF + NADP(+) in the mitochondrion. dihydrofolate reductase, encoded by DFR1 [YOR236W].
- 7,8-dihydroneopterin → 2-amino-6-(hydroxymethyl)-7,8-dihydropteridin-4-ol + glycolaldehyde in the mitochondrion. dihydroneopterin aldolase, encoded by FOL1 [YNL256W].
- 2-amino-6-(hydroxymethyl)-7,8-dihydropteridin-4-ol + ATP → H+ + (2-amino-4-hydroxy-7,8-dihydropteridin-6-yl)methyl trihydrogen diphosphate + AMP in the mitochondrion. 2-amino-4-hydroxy-6-hydroxymethyldihydropteridine diphosphokinase, encoded by FOL1 [YNL256W].
- (2-amino-4-hydroxy-7,8-dihydropteridin-6-yl)methyl trihydrogen diphosphate + 4-aminobenzoate → diphosphate + 7,8-dihydropteroate in the mitochondrion. dihydropteroate synthase, encoded by FOL1 [YNL256W].
- 2-amino-6-(hydroxymethyl)-7,8-dihydropteridin-4-ol + 4-aminobenzoate → H2O + 7,8-dihydropteroate in the mitochondrion. dihydropteroate synthase, encoded by FOL1 [YNL256W].
- H2O + pectin → D-galacturonate in the extracellular. endopolygalacturonase, encoded by PGU1 [YJR153W].
- ATP + ethanolamine → H+ + ADP + O-phosphoethanolamine in the cytoplasm. ethanolamine kinase, encoded by EKI1 [YDR147W].
- ATP + ethanolamine → H+ + ADP + O-phosphoethanolamine in the cytoplasm. ethanolamine kinase, encoded by CKI1 [YLR133W].
- H2O + (1->3)-beta-D-glucan → D-glucose in the extracellular. exo-1,3-beta-glucan glucohydrase, encoded by EXG2 [YDR261C].
- H2O + turanose ⇌ D-glucose + D-fructose in the extracellular. alpha-glucosidase, no gene assigned.
- H2O + (1->3)-beta-D-glucan → D-glucose in the extracellular. exo-1,3-beta-glucan glucohydrase, encoded by BGL2 [YGR282C].
- H2O + (1->3)-beta-D-glucan → D-glucose in the extracellular. exo-1,3-beta-glucan glucohydrase, encoded by EXG1 [YLR300W].
- H2O + (1->3)-beta-D-glucan → D-glucose in the extracellular. exo-1,3-beta-glucan glucohydrase, encoded by DSE4 [YNR067C].
- H2O + (1->3)-beta-D-glucan → D-glucose in the extracellular. exo-1,3-beta-glucan glucohydrase, encoded by SPR1 [YOR190W].
- H2O + glycogen → D-glucose in the vacuole. glucan 1,4-alpha-glucosidase, vacuole, encoded by SGA1 [YIL099W].
- H2O + sn-glycero-3-phosphocholine → H+ + choline + glycerol 3-phosphate in the cytoplasm. glycerophosphodiester phosphodiesterase (glycerophosphocholine), encoded by GDE1 [YPL110C].
- ATP + choline → H+ + ADP + choline phosphate in the cytoplasm. choline kinase, encoded by CKI1 [YLR133W].
- H2O + GTP → H+ + formate + 7,8-dihydroneopterin 3'-triphosphate in the cytoplasm. GTP cyclohydrolase I, encoded by FOL2 [YGR267C].
- 3 H2O + 7,8-dihydroneopterin 3'-triphosphate → 2 H+ + 3 phosphate + 7,8-dihydroneopterin in the cytoplasm. alkaline phosphatase (dihydroneopterin), encoded by PHO8 [YDR481C].
- H2O + 7,8-dihydroneopterin 3'-triphosphate → H+ + diphosphate + 7,8-dihydroneopterin 3'-phosphate in the cytoplasm. dihydroneopterin triphosphate pyrophosphatase, no gene assigned.
- H2O + 7,8-dihydroneopterin 3'-phosphate → phosphate + 7,8-dihydroneopterin in the cytoplasm. dihydroneopterin monophosphate dephosphorylase, encoded by GET3 [YDL100C].
- 3 H2O + GTP → 2 H+ + formate + 2,5-diamino-4-hydroxy-6-(5-phosphoribosylamino)pyrimidine + diphosphate in the cytoplasm. GTP cyclohydrolase II, encoded by RIB1 [YBL033C].
- H+ + 2,5-diamino-4-hydroxy-6-(5-phosphoribosylamino)pyrimidine + NADPH → 2,5-diamino-6-(5-phosphono)ribitylamino-4(3H)-pyrimidinone + NADP(+) in the cytoplasm. 2,5-diamino-6-ribosylamino-4(3H)-pyrimidinone 5'-phosphate reductase (NADPH), encoded by RIB7 [YBR153W].
- H+ + H2O + 2,5-diamino-6-(5-phosphono)ribitylamino-4(3H)-pyrimidinone → 5-amino-6-(5-phosphoribitylamino)uracil + ammonium in the cytoplasm. 2,5-diamino-6-ribitylamino-4(3H)-pyrimidinone 5'-phosphate deaminase, encoded by RIB2 [YOL066C].
- H2O + 5-amino-6-(5-phosphoribitylamino)uracil → phosphate + 5-amino-6-(D-ribitylamino)uracil in the cytoplasm. pyrimidine phosphatase, no gene assigned.
- ATP + D-mannose → H+ + ADP + D-mannose 6-phosphate in the cytoplasm. hexokinase (D-mannose:ATP), encoded by NGK1 [YLR446W].
- ATP + D-mannose → H+ + ADP + D-mannose 6-phosphate in the cytoplasm. hexokinase (D-mannose:ATP), encoded by HXK1 [YFR053C].
- ATP + D-mannose → H+ + ADP + D-mannose 6-phosphate in the cytoplasm. hexokinase (D-mannose:ATP), encoded by HXK2 [YGL253W].
- ATP + L-histidine + tRNA(His) → AMP + diphosphate + His-tRNA(His) in the mitochondrion. histidyl-tRNA synthetase, encoded by HTS1 [YPR033C].
- hydrogen peroxide + TRX1 → 2 H2O + TRX1 disulphide in the peroxisome. hydrogen peroxide reductase (thioredoxin), encoded by TRX2 [YGR209C] and AHP1 [YLR109W].
- hydrogen peroxide + TRX1 → 2 H2O + TRX1 disulphide in the peroxisome. hydrogen peroxide reductase (thioredoxin), encoded by TRX1 [YLR043C] and AHP1 [YLR109W].
- H2O + (R)-S-lactoylglutathione → (R)-lactate + H+ + glutathione in the mitochondrion. hydroxyacylglutathione hydrolase, encoded by GLO4 [YOR040W].
- 2 ferricytochrome c + (R)-lactate → 2 ferrocytochrome c + pyruvate in the mitochondrion. (R)-lactate:ferricytochrome-c 2-oxidoreductase, encoded by DLD2 [YDL178W] and CYC7 [YEL039C].
- 2 ferrocytochrome c + hydrogen peroxide → 2 ferricytochrome c + 2 H2O in the mitochondrion. ferrocytochrome-c:hydrogen-peroxide oxidoreductase, encoded by CYC7 [YEL039C] and CCP1 [YKR066C].
- 2 ferricytochrome c + (R)-lactate → 2 ferrocytochrome c + pyruvate in the mitochondrion. (R)-lactate:ferricytochrome-c 2-oxidoreductase, encoded by DLD2 [YDL178W] and CYC1 [YJR048W].
- 2 ferrocytochrome c + hydrogen peroxide → 2 ferricytochrome c + 2 H2O in the mitochondrion. ferrocytochrome-c:hydrogen-peroxide oxidoreductase, encoded by CYC1 [YJR048W] and CCP1 [YKR066C].
- hydrogen peroxide + 2 glutathione → 2 H2O + glutathione disulfide in the mitochondrion. glutathione peroxidase, mitochondria, encoded by GRX5 [YPL059W].
- H+ + NADPH + glutathione disulfide → NADP(+) + 2 glutathione in the mitochondrion. glutathione oxidoreductase, encoded by GRX5 [YPL059W] and GLR1 [YPL091W].
- glutathione + RX → HX + R-S-glutathione in the mitochondrion. Glutathione S-transferase 1 (EC 2.5.1.18) (GST-I), encoded by GTT2 [YLL060C].
- HX + R-S-glutathione → glutathione + RX in the mitochondrion. Glutathione S-transferase 1 (EC 2.5.1.18) (GST-I), encoded by GTT2 [YLL060C].
- 2 H2O + glutathione disulfide → hydrogen peroxide + 2 glutathione in the mitochondrion. glutathione peroxidase, mitochondria, encoded by GRX5 [YPL059W].
- H2O + diphosphate → H+ + 2 phosphate in the cytoplasm. inorganic diphosphatase, encoded by IPP1 [YBR011C].
- H2O + diphosphate → H+ + 2 phosphate in the mitochondrion. inorganic diphosphatase, encoded by PPA2 [YMR267W].
- H2O + mannosylinositol phosphorylceramide A (C24) → ceramide-1 (C24) + mannose-1D-myo-inositol 1-phosphate in the endoplasmic reticulum. IPS phospholipase C, encoded by ISC1 [YER019W].
- H+ + NADPH + ceramide-1 (C24) + oxygen → NADP(+) + ceramide-2 (C24) + H2O in the endoplasmic reticulum. ceramide-1 hydroxylase (24C), encoded by SUR2 [YDR297W].
- H+ + NADPH + ceramide-2 (C24) + oxygen → NADP(+) + H2O + ceramide-3 (C24) in the endoplasmic reticulum. ceramide-3 synthase (24C), encoded by SCS7 [YMR272C].
- H+ + NADPH + oxygen + ceramide-3 (C24) → NADP(+) + H2O + ceramide-4 (C24) in the endoplasmic reticulum. ceramide-4 synthase (24C), encoded by SCS7 [YMR272C].
- ceramide-2 (C24) → phytosphingosine + lignoceric acid in the endoplasmic reticulum. dihydroceramidase, encoded by YDC1 [YPL087W].
- sphinganine + lignoceric acid → ceramide-1 (C24) in the endoplasmic reticulum. dihydroceramidase, encoded by YDC1 [YPL087W].
- H+ + NADPH + ceramide-1 (C24) + oxygen → NADP(+) + H2O + ceramide-2' (C24) in the endoplasmic reticulum. ceramide-1 hydroxylase (24C), encoded by SCS7 [YMR272C].
- ceramide-1 (C24) → sphinganine + lignoceric acid in the endoplasmic reticulum. dihydroceramidase, encoded by YDC1 [YPL087W].
- phytosphingosine + lignoceric acid → ceramide-2 (C24) in the endoplasmic reticulum. phytoceramidase, encoded by YPC1 [YBR183W].
- sphinganine + tetracosanoyl-CoA → H+ + CoA + ceramide-1 (C24) in the endoplasmic reticulum. ceramide-1 synthase (24C), encoded by LAG1 [YHL003C] and LIP1 [YMR298W].
- sphinganine + tetracosanoyl-CoA → H+ + CoA + ceramide-1 (C24) in the endoplasmic reticulum. ceramide-1 synthase (24C), encoded by LAC1 [YKL008C] and LIP1 [YMR298W].
- sphinganine + hexacosanoyl-CoA → H+ + CoA + ceramide-1 (C26) in the endoplasmic reticulum. ceramide-1 synthase (26C), encoded by LAG1 [YHL003C] and LIP1 [YMR298W].
- H+ + NADPH + oxygen + ceramide-1 (C26) → NADP(+) + H2O + ceramide-2 (C26) in the endoplasmic reticulum. ceramide-1 hydroxylase (26C), encoded by SUR2 [YDR297W].
- H+ + NADPH + oxygen + ceramide-2 (C26) → NADP(+) + H2O + ceramide-3 (C26) in the endoplasmic reticulum. ceramide-3 synthase (26C), encoded by SCS7 [YMR272C].
- H+ + NADPH + oxygen + ceramide-3 (C26) → NADP(+) + H2O + ceramide-4 (C26) in the endoplasmic reticulum. ceramide-4 synthase (26C), encoded by SCS7 [YMR272C].
- ceramide-3 (C26) + YBR004C_GPI_G4 → diglyceride (1-26:0, 2-16:0) + YBR004C_GPI_G5 in the endoplasmic reticulum. YBR004C_GPI_the lipid moiety is further changed to ceramide consisting of PHS with a hydroxy-C26 fatty acid_Cwh43p_Gpi7p_Mcd4p_complex, no gene assigned.
- H2O + YBR004C_GPI_G5 → O-phosphoethanolamine + YBR004C_GPI_G6 in the endoplasmic reticulum. YBR004C_GPI_removes a PEtN on the second mannose_Ted1p, no gene assigned.
- 2 Glucose(3)Mannose(9)GlucoseNAc(2)-PP-dolichol + YBR004C_GPI_G6 → 2 dolichyl phosphate + YBR004C_GPI_G6_G3M9 in the endoplasmic reticulum. YBR004C_GPI_G6_ERNG_NG_OSTC_complex ER N-glycosylation, no gene assigned.
- 2 H2O + YBR004C_GPI_G6_G3M9 → 2 D-glucose + YBR004C_GPI_G6_G2M9 in the endoplasmic reticulum. YBR004C_GPI_G6_ERNG_FLI_NG_Cwh41p_complex ER Glycan trimming I, no gene assigned.
- 2 H2O + YBR004C_GPI_G6_G2M9 → 2 D-glucose + YBR004C_GPI_G6_G1M9 in the endoplasmic reticulum. YBR004C_GPI_G6_ERNG_FLII_NG_Rot2p_complex ER Glycan trimming II, no gene assigned.
- 2 H2O + YBR004C_GPI_G6_G1M9 → 2 D-glucose + YBR004C_GPI_G6_M9 in the endoplasmic reticulum. YBR004C_GPI_G6_ERNG_FLIII_NG_Rot2p_complex ER Glycan trimming III, no gene assigned.
- 2 H2O + YBR004C_GPI_G6_M9 → 2 D-mannose + YBR004C_GPI_G6_M8 in the endoplasmic reticulum. YBR004C_GPI_G6_ERNG_FLIV_NG_Mns1p_complex ER demanosylation I, no gene assigned.
- H2O + GTP + YBR004C_GPI_G6_M8 → H+ + phosphate + GDP + YBR004C_GPI_G6_M8_GPI_G1_COP in the endoplasmic reticulum. YBR004C_GPI_G6_M8_COPII_GPI_ERGL1C_sec_Sec12p_Sar1p_Sec23p_Sec24p_Emp24p_Erp1p_Erp2p_Erv25p_Bos1p_Bet1p_complex Pre budding complex forming for GPI-anchored proteins, no gene assigned.
- G00012 + 4 D-mannose → 4 H2O + G00011 in the endoplasmic reticulum. Endoplasmic reticulum mannosyl-oligosaccharide 1,2-alpha-mannosidase (EC 3.2.1.113) (ER alpha-1,2-mannosidase) (Man(9)-alpha-mannosidase), encoded by MNS1 [YJR131W].
- D-glucose + G00011 → H2O + G00010 in the endoplasmic reticulum. Glucosidase 2 subunit alpha (EC 3.2.1.84) (Alpha-glucosidase II subunit alpha) (Glucosidase II subunit alpha) (Reversal of TOR2 lethality protein 2), encoded by ROT2 [YBR229C].
- D-glucose + G00010 → H2O + G00171 in the endoplasmic reticulum. Glucosidase 2 subunit alpha (EC 3.2.1.84) (Alpha-glucosidase II subunit alpha) (Glucosidase II subunit alpha) (Reversal of TOR2 lethality protein 2), encoded by ROT2 [YBR229C].
- H2O + G00171 → D-glucose + G00010 in the endoplasmic reticulum. Glucosidase 2 subunit alpha (EC 3.2.1.84) (Alpha-glucosidase II subunit alpha) (Glucosidase II subunit alpha) (Reversal of TOR2 lethality protein 2), encoded by ROT2 [YBR229C].
- G00171 + D-glucose → H2O + G00009 in the endoplasmic reticulum. Mannosyl-oligosaccharide glucosidase (EC 3.2.1.106) (Processing A-glucosidase I) (Glucosidase I), encoded by CWH41 [YGL027C].
- H+ + Dolichyl diphosphate + G00009 → Protein asparagine + G00008 in the endoplasmic reticulum. Dolichyl-diphosphooligosaccharide--protein glycosyltransferase subunit STT3 (Oligosaccharyl transferase subunit STT3) (EC 2.4.99.18), encoded by STT3 [YGL022W].
- Protein asparagine + G00008 → H+ + Dolichyl diphosphate + G00009 in the endoplasmic reticulum. Dolichyl-diphosphooligosaccharide--protein glycosyltransferase subunit STT3 (Oligosaccharyl transferase subunit STT3) (EC 2.4.99.18), encoded by STT3 [YGL022W].
- H2O + Dolichyl diphosphate → dolichyl phosphate + phosphate in the endoplasmic reticulum. Dolichyl-diphosphate phosphohydrolase, encoded by CAX4 [YGR036C].
- dolichyl phosphate + 6-O-[alpha-D-mannosyl-(1->4)-alpha-D-glucosaminyl]-O-acyl-1-phosphatidyl-1D-myo-inositol → 6-(alpha-D-glucosaminyl)-O-acyl-1-phosphatidyl-1D-myo-inositol + dolichyl D-mannosyl phosphate in the endoplasmic reticulum. GPI-anchor assembly, step 5, encoded by PBN1 [YCL052C] and GPI14 [YJR013W].
- 6-(alpha-D-glucosaminyl)-O-acyl-1-phosphatidyl-1D-myo-inositol + CoA → 6-(alpha-D-glucosaminyl)-1-phosphatidyl-1D-myo-inositol + palmitoyl-CoA in the endoplasmic reticulum. acylation of GPI inositol at 2 position, GPI-anchor assembly, step 3, encoded by GWT1 [YJL091C].
- 6-(alpha-D-glucosaminyl)-1-phosphatidyl-1D-myo-inositol + palmitoyl-CoA → 6-(alpha-D-glucosaminyl)-O-acyl-1-phosphatidyl-1D-myo-inositol + CoA in the endoplasmic reticulum. acylation of GPI inositol at 2 position, GPI-anchor assembly, step 3, encoded by GWT1 [YJL091C].
- 6-(alpha-D-glucosaminyl)-O-acyl-1-phosphatidyl-1D-myo-inositol + dolichyl D-mannosyl phosphate → dolichyl phosphate + 6-O-[alpha-D-mannosyl-(1->4)-alpha-D-glucosaminyl]-O-acyl-1-phosphatidyl-1D-myo-inositol in the endoplasmic reticulum. GPI-anchor assembly, step 5, encoded by PBN1 [YCL052C] and GPI14 [YJR013W].
- 6-O-[alpha-D-mannosyl-(1->4)-alpha-D-glucosaminyl]-O-acyl-1-phosphatidyl-1D-myo-inositol + phosphatidylethanolamine backbone → 6-O-{2-O-[(2-aminoethyl)phosphoryl]-alpha-D-mannosyl-(1->4)-alpha-D-glucosaminyl}-O-acyl-1-phosphatidyl-1D-myo-inositol in the endoplasmic reticulum. GPI-anchor assembly, step 6, encoded by MCD4 [YKL165C].
- 6-O-{2-O-[(2-aminoethyl)phosphoryl]-alpha-D-mannosyl-(1->4)-alpha-D-glucosaminyl}-O-acyl-1-phosphatidyl-1D-myo-inositol → 6-O-[alpha-D-mannosyl-(1->4)-alpha-D-glucosaminyl]-O-acyl-1-phosphatidyl-1D-myo-inositol + phosphatidylethanolamine backbone in the endoplasmic reticulum. GPI-anchor assembly, step 6, encoded by MCD4 [YKL165C].
- phosphatidylethanolamine backbone + 6-O-{alpha-D-mannosyl-(1->2)-alpha-D-mannosyl-(1->6)-2-O-[(2-aminoethyl)phosphoryl]-alpha-D-mannosyl-(1->4)-alpha-D-glucosaminyl}-O-acyl-1-phosphatidyl-1D-myo-inositol → 6-[6-(2-aminoethylphosphoryl)-alpha-mannosyl-(1->6)-2-(2-aminoethylphosphoryl)-alpha-mannosyl-(1->6)-alpha-2-(2-aminoethylphosphoryl)mannosyl-(1->4)-alpha-glucosaminyl]-O-acyl-1-phosphatidyl-1D-myo-inositol + diglyceride backbone in the endoplasmic reticulum. GPI-anchor assembly, step 9, encoded by GPI11 [YDR302W].
- 6-[6-(2-aminoethylphosphoryl)-alpha-mannosyl-(1->6)-2-(2-aminoethylphosphoryl)-alpha-mannosyl-(1->6)-alpha-2-(2-aminoethylphosphoryl)mannosyl-(1->4)-alpha-glucosaminyl]-O-acyl-1-phosphatidyl-1D-myo-inositol + diglyceride backbone → phosphatidylethanolamine backbone + 6-O-{alpha-D-mannosyl-(1->2)-alpha-D-mannosyl-(1->6)-2-O-[(2-aminoethyl)phosphoryl]-alpha-D-mannosyl-(1->4)-alpha-D-glucosaminyl}-O-acyl-1-phosphatidyl-1D-myo-inositol in the endoplasmic reticulum. GPI-anchor assembly, step 9, encoded by GPI11 [YDR302W].
- 6-O-{alpha-D-mannosyl-(1->2)-alpha-D-mannosyl-(1->6)-2-O-[(2-aminoethyl)phosphoryl]-alpha-D-mannosyl-(1->4)-alpha-D-glucosaminyl}-O-acyl-1-phosphatidyl-1D-myo-inositol → dolichyl D-mannosyl phosphate + 6-O-{alpha-D-mannosyl-(1->6)-2-O-[(2-aminoethyl)phosphoryl]-alpha-D-mannosyl-(1->4)-alpha-D-glucosaminyl}-O-acyl-1-phosphatidyl-1D-myo-inositol in the endoplasmic reticulum. GPI-anchor assembly, step 8, encoded by GPI10 [YGL142C].
- dolichyl phosphate + 6-O-{alpha-D-mannosyl-(1->6)-2-O-[(2-aminoethyl)phosphoryl]-alpha-D-mannosyl-(1->4)-alpha-D-glucosaminyl}-O-acyl-1-phosphatidyl-1D-myo-inositol → dolichyl D-mannosyl phosphate + 6-O-{2-O-[(2-aminoethyl)phosphoryl]-alpha-D-mannosyl-(1->4)-alpha-D-glucosaminyl}-O-acyl-1-phosphatidyl-1D-myo-inositol in the endoplasmic reticulum. GPI-anchor assembly, step 7, encoded by GPI18 [YBR004C].
- dolichyl D-mannosyl phosphate + 6-O-{2-O-[(2-aminoethyl)phosphoryl]-alpha-D-mannosyl-(1->4)-alpha-D-glucosaminyl}-O-acyl-1-phosphatidyl-1D-myo-inositol → dolichyl phosphate + 6-O-{alpha-D-mannosyl-(1->6)-2-O-[(2-aminoethyl)phosphoryl]-alpha-D-mannosyl-(1->4)-alpha-D-glucosaminyl}-O-acyl-1-phosphatidyl-1D-myo-inositol in the endoplasmic reticulum. GPI-anchor assembly, step 7, encoded by GPI18 [YBR004C].
- dolichyl D-mannosyl phosphate + 6-O-{alpha-D-mannosyl-(1->6)-2-O-[(2-aminoethyl)phosphoryl]-alpha-D-mannosyl-(1->4)-alpha-D-glucosaminyl}-O-acyl-1-phosphatidyl-1D-myo-inositol → 6-O-{alpha-D-mannosyl-(1->2)-alpha-D-mannosyl-(1->6)-2-O-[(2-aminoethyl)phosphoryl]-alpha-D-mannosyl-(1->4)-alpha-D-glucosaminyl}-O-acyl-1-phosphatidyl-1D-myo-inositol in the endoplasmic reticulum. GPI-anchor assembly, step 8, encoded by GPI10 [YGL142C].
- phosphatidylethanolamine backbone + 6-O-{alpha-D-mannosyl-(1->2)-alpha-D-mannosyl-(1->6)-2-O-[(2-aminoethyl)phosphoryl]-alpha-D-mannosyl-(1->4)-alpha-D-glucosaminyl}-O-acyl-1-phosphatidyl-1D-myo-inositol → 6-[6-(2-aminoethylphosphoryl)-alpha-mannosyl-(1->6)-2-(2-aminoethylphosphoryl)-alpha-mannosyl-(1->6)-alpha-2-(2-aminoethylphosphoryl)mannosyl-(1->4)-alpha-glucosaminyl]-O-acyl-1-phosphatidyl-1D-myo-inositol + diglyceride backbone in the endoplasmic reticulum. GPI-anchor assembly, step 9, encoded by GPI13 [YLL031C].
- 6-[6-(2-aminoethylphosphoryl)-alpha-mannosyl-(1->6)-2-(2-aminoethylphosphoryl)-alpha-mannosyl-(1->6)-alpha-2-(2-aminoethylphosphoryl)mannosyl-(1->4)-alpha-glucosaminyl]-O-acyl-1-phosphatidyl-1D-myo-inositol + diglyceride backbone → phosphatidylethanolamine backbone + 6-O-{alpha-D-mannosyl-(1->2)-alpha-D-mannosyl-(1->6)-2-O-[(2-aminoethyl)phosphoryl]-alpha-D-mannosyl-(1->4)-alpha-D-glucosaminyl}-O-acyl-1-phosphatidyl-1D-myo-inositol in the endoplasmic reticulum. GPI-anchor assembly, step 9, encoded by GPI13 [YLL031C].
- dolichyl phosphate + UDP-N-acetyl-alpha-D-glucosamine → N-Acetyl-D-glucosaminyldiphosphodolichol + UMP in the endoplasmic reticulum. UDP-N-acetyl-D-glucosamine:dolichyl-phosphate N-acetyl-D-glucosamine phosphotransferase, encoded by ALG7 [YBR243C].
- UDP-N-acetyl-alpha-D-glucosamine + N-Acetyl-D-glucosaminyldiphosphodolichol → H+ + UDP + N,N'-Chitobiosyldiphosphodolichol in the endoplasmic reticulum. UDP-N-acetylglucosamine transferase subunit ALG14 (Asparagine-linked glycosylation protein 14), encoded by ALG14 [YBR070C] and ALG13 [YGL047W].
- H+ + UDP + N,N'-Chitobiosyldiphosphodolichol → UDP-N-acetyl-alpha-D-glucosamine + N-Acetyl-D-glucosaminyldiphosphodolichol in the endoplasmic reticulum. UDP-N-acetylglucosamine transferase subunit ALG14 (Asparagine-linked glycosylation protein 14), encoded by ALG14 [YBR070C] and ALG13 [YGL047W].
- UDP-N-acetyl-alpha-D-glucosamine + 1-phosphatidyl-1D-myo-inositol → H+ + UDP + G00143 in the endoplasmic reticulum. Phosphatidylinositol N-acetylglucosaminyltransferase subunit GPI19 (GPI-GlcNAc transferase complex subunit GPI19) (GPI-GnT subunit GPI19) (EC 2.4.1.198), encoded by GPI19 [YDR437W] and GPI1 [YGR216C] and GPI15 [YNL038W] and GPI2 [YPL076W] and SPT14 [YPL175W] and ERI1 [YPL096C-A].
- H+ + UDP + G00143 → UDP-N-acetyl-alpha-D-glucosamine + 1-phosphatidyl-1D-myo-inositol in the endoplasmic reticulum. Phosphatidylinositol N-acetylglucosaminyltransferase subunit GPI19 (GPI-GlcNAc transferase complex subunit GPI19) (GPI-GnT subunit GPI19) (EC 2.4.1.198), encoded by GPI19 [YDR437W] and GPI1 [YGR216C] and GPI15 [YNL038W] and GPI2 [YPL076W] and SPT14 [YPL175W] and ERI1 [YPL096C-A].
- N-Acetyl-D-glucosaminyldiphosphodolichol + UMP → dolichyl phosphate + UDP-N-acetyl-alpha-D-glucosamine in the endoplasmic reticulum. UDP-N-acetyl-D-glucosamine:dolichyl-phosphate N-acetyl-D-glucosamine phosphotransferase, encoded by ALG7 [YBR243C].
- dolichyl phosphate + phosphate → H2O + Dolichyl diphosphate in the endoplasmic reticulum. Dolichyl-diphosphate phosphohydrolase, encoded by CAX4 [YGR036C].
- Dolichyl diphosphate → dolichyl phosphate + phosphate in the endoplasmic reticulum. Dolichyldiphosphatase, encoded by CAX4 [YGR036C].
- H+ + dolichyl phosphate + G00008 → Dolichyl beta-D-glucosyl phosphate + G10599 in the endoplasmic reticulum. dolichyl beta-D-glucosyl phosphate:D-Glc-alpha-(1->3)-D-Glc-alpha-(1->3)-D-Man-alpha-(1->2)-D-Man-alpha-(1->2)-D-Man-alpha-(1->3)-[D-Man-alpha-(1->2)-D-Man-alpha-(1->3)-[D-Man-alpha-(1->2)-D-Man-alpha-(1->6)]-D-Man-alpha-(1->6)]-D-Man-beta-(1->4)-D-GlcNAc-beta-(1->4)-D-GlcNAc-diphosphodolichol alpha-1,2-glucosyltransferase, encoded by DIE2 [YGR227W].
- Dolichyl beta-D-glucosyl phosphate + G10599 → H+ + dolichyl phosphate + G00008 in the endoplasmic reticulum. dolichyl beta-D-glucosyl phosphate:D-Glc-alpha-(1->3)-D-Glc-alpha-(1->3)-D-Man-alpha-(1->2)-D-Man-alpha-(1->2)-D-Man-alpha-(1->3)-[D-Man-alpha-(1->2)-D-Man-alpha-(1->3)-[D-Man-alpha-(1->2)-D-Man-alpha-(1->6)]-D-Man-alpha-(1->6)]-D-Man-beta-(1->4)-D-GlcNAc-beta-(1->4)-D-GlcNAc-diphosphodolichol alpha-1,2-glucosyltransferase, encoded by DIE2 [YGR227W].
- H+ + dolichyl phosphate + G10596 → dolichyl D-mannosyl phosphate + G10595 in the endoplasmic reticulum. Alpha-1,2-mannosyltransferase ALG9 (EC 2.4.1.259) (EC 2.4.1.261) (Asparagine-linked glycosylation protein 9) (Dol-P-Man:Man(6)GlcNAc(2)-PP-Dol alpha-1,2-mannosyltransferase) (Dol-P-Man:Man(8)GlcNAc(2)-PP-Dol alpha-1,2-mannosyltransferase), encoded by ALG9 [YNL219C].
- dolichyl D-mannosyl phosphate → H+ + dolichyl phosphate + mannan in the endoplasmic reticulum. dolichyl-phosphate-mannose--protein mannosyltransferase, encoded by PMT2 [YAL023C] and PMT1 [YDL095W].
- dolichyl phosphate + G00007 → dolichyl D-mannosyl phosphate + G10597 in the endoplasmic reticulum. Alpha-1,2-mannosyltransferase ALG9 (EC 2.4.1.259) (EC 2.4.1.261) (Asparagine-linked glycosylation protein 9) (Dol-P-Man:Man(6)GlcNAc(2)-PP-Dol alpha-1,2-mannosyltransferase) (Dol-P-Man:Man(8)GlcNAc(2)-PP-Dol alpha-1,2-mannosyltransferase), encoded by ALG9 [YNL219C].
- dolichyl D-mannosyl phosphate → H+ + dolichyl phosphate + mannan in the endoplasmic reticulum. dolichyl-phosphate-mannose--protein mannosyltransferase, encoded by PMT5 [YDL093W].
- dolichyl phosphate + G10597 → dolichyl D-mannosyl phosphate + G10596 in the endoplasmic reticulum. Dol-P-Man:Man(7)GlcNAc(2)-PP-Dol alpha-1,6-mannosyltransferase (EC 2.4.1.260) (Asparagine-linked glycosylation protein 12) (Dolichyl-P-Man:Man(7)GlcNAc(2)-PP-dolichyl-alpha-1,6-mannosyltransferase) (Extracellular mutant protein 39) (Mannosyltransferase ALG12), encoded by ALG12 [YNR030W].
- dolichyl D-mannosyl phosphate → H+ + dolichyl phosphate + mannan in the endoplasmic reticulum. dolichyl-phosphate-mannose--protein mannosyltransferase, encoded by PMT4 [YJR143C].
- H+ + dolichyl phosphate + G10598 → Dolichyl beta-D-glucosyl phosphate + G00007 in the endoplasmic reticulum. dolichyl beta-D-glucosyl phosphate:D-Man-alpha-(1->2)-D-Man-alpha-(1->2)-D-Man-alpha-(1->3)-[D-Man-alpha-(1->2)-D-Man-alpha-(1->3)-[D-Man-alpha-(1->2)-D-Man-alpha-(1->6)]-D-Man-alpha-(1->6)]-D-Man-beta-(1->4)-D-GlcNAc-beta-(1->4)-D-GlcNAc-diphosphodolichol alpha-1,3-glucosyltransferase, encoded by ALG6 [YOR002W].
- Dolichyl beta-D-glucosyl phosphate + G00007 → H+ + dolichyl phosphate + G10598 in the endoplasmic reticulum. dolichyl beta-D-glucosyl phosphate:D-Man-alpha-(1->2)-D-Man-alpha-(1->2)-D-Man-alpha-(1->3)-[D-Man-alpha-(1->2)-D-Man-alpha-(1->3)-[D-Man-alpha-(1->2)-D-Man-alpha-(1->6)]-D-Man-alpha-(1->6)]-D-Man-beta-(1->4)-D-GlcNAc-beta-(1->4)-D-GlcNAc-diphosphodolichol alpha-1,3-glucosyltransferase, encoded by ALG6 [YOR002W].
- H+ + dolichyl phosphate + G10599 → Dolichyl beta-D-glucosyl phosphate + G10598 in the endoplasmic reticulum. dolichyl beta-D-glucosyl phosphate:D-Glc-alpha-(1->3)-D-Man-alpha-(1->2)-D-Man-alpha-(1->2)-D-Man-alpha-(1->3)-[D-Man-alpha-(1->2)-D-Man-alpha-(1->3)-[D-Man-alpha-(1->2)-D-Man-alpha-(1->6)]-D-Man-alpha-(1->6)]-D-Man-beta-(1->4)-D-GlcNAc-beta-(1->4)-D-GlcNAc-diphosphodolichol alpha-1,3-glucosyltransferase, encoded by ALG8 [YOR067C].
- Dolichyl beta-D-glucosyl phosphate + G10598 → H+ + dolichyl phosphate + G10599 in the endoplasmic reticulum. dolichyl beta-D-glucosyl phosphate:D-Glc-alpha-(1->3)-D-Man-alpha-(1->2)-D-Man-alpha-(1->2)-D-Man-alpha-(1->3)-[D-Man-alpha-(1->2)-D-Man-alpha-(1->3)-[D-Man-alpha-(1->2)-D-Man-alpha-(1->6)]-D-Man-alpha-(1->6)]-D-Man-beta-(1->4)-D-GlcNAc-beta-(1->4)-D-GlcNAc-diphosphodolichol alpha-1,3-glucosyltransferase, encoded by ALG8 [YOR067C].
- H+ + dolichyl phosphate + G00140 → dolichyl D-mannosyl phosphate + G00149 in the endoplasmic reticulum. GPI mannosyltransferase 4 (EC 2.4.1.-) (GPI mannosyltransferase IV) (GPI-MT-IV), encoded by SMP3 [YOR149C].
- dolichyl D-mannosyl phosphate → H+ + dolichyl phosphate + mannan in the endoplasmic reticulum. dolichyl-phosphate-mannose--protein mannosyltransferase, encoded by PMT3 [YOR321W].
- dolichyl phosphate + UDP-D-glucose → UDP + Dolichyl beta-D-glucosyl phosphate in the endoplasmic reticulum. UDPglucose:dolichyl-phosphate beta-D-glucosyltransferase, encoded by ALG5 [YPL227C].
- UDP + Dolichyl beta-D-glucosyl phosphate → dolichyl phosphate + UDP-D-glucose in the endoplasmic reticulum. UDPglucose:dolichyl-phosphate beta-D-glucosyltransferase, encoded by ALG5 [YPL227C].
- dolichyl phosphate + Mannose(6)GlucoseNAc(2)-PP-dolichol → dolichyl D-mannosyl phosphate + Mannose(5)GlucoseNAc(2)-PP-dolichol in the endoplasmic reticulum. Dolichol-P-Man dependent alpha(1-3) mannosyltransferase, encoded by ALG3 [YBL082C].
- dolichyl D-mannosyl phosphate + G10595 → H+ + dolichyl phosphate + G10596 in the endoplasmic reticulum. Alpha-1,2-mannosyltransferase ALG9 (EC 2.4.1.259) (EC 2.4.1.261) (Asparagine-linked glycosylation protein 9) (Dol-P-Man:Man(6)GlcNAc(2)-PP-Dol alpha-1,2-mannosyltransferase) (Dol-P-Man:Man(8)GlcNAc(2)-PP-Dol alpha-1,2-mannosyltransferase), encoded by ALG9 [YNL219C].
- dolichyl phosphate + Mannose(7)GlucoseNAc(2)-PP-dolichol → dolichyl D-mannosyl phosphate + Mannose(6)GlucoseNAc(2)-PP-dolichol in the endoplasmic reticulum. alpha-1,2-mannosyltransferase, encoded by ALG9 [YNL219C].
- dolichyl D-mannosyl phosphate + G10597 → dolichyl phosphate + G00007 in the endoplasmic reticulum. Alpha-1,2-mannosyltransferase ALG9 (EC 2.4.1.259) (EC 2.4.1.261) (Asparagine-linked glycosylation protein 9) (Dol-P-Man:Man(6)GlcNAc(2)-PP-Dol alpha-1,2-mannosyltransferase) (Dol-P-Man:Man(8)GlcNAc(2)-PP-Dol alpha-1,2-mannosyltransferase), encoded by ALG9 [YNL219C].
- dolichyl phosphate + Mannose(8)GlucoseNAc(2)-PP-dolichol → dolichyl D-mannosyl phosphate + Mannose(7)GlucoseNAc(2)-PP-dolichol in the endoplasmic reticulum. alpha-1,6-mannosyltransferase, encoded by ALG12 [YNR030W].
- dolichyl D-mannosyl phosphate + G10596 → dolichyl phosphate + G10597 in the endoplasmic reticulum. Dol-P-Man:Man(7)GlcNAc(2)-PP-Dol alpha-1,6-mannosyltransferase (EC 2.4.1.260) (Asparagine-linked glycosylation protein 12) (Dolichyl-P-Man:Man(7)GlcNAc(2)-PP-dolichyl-alpha-1,6-mannosyltransferase) (Extracellular mutant protein 39) (Mannosyltransferase ALG12), encoded by ALG12 [YNR030W].
- dolichyl phosphate + Mannose(9)GlucoseNAc(2)-PP-dolichol → dolichyl D-mannosyl phosphate + Mannose(8)GlucoseNAc(2)-PP-dolichol in the endoplasmic reticulum. alpha-1,2-mannosyltransferase, encoded by ALG9 [YNL219C].
- dolichyl D-mannosyl phosphate + G00149 → H+ + dolichyl phosphate + G00140 in the endoplasmic reticulum. GPI mannosyltransferase 4 (EC 2.4.1.-) (GPI mannosyltransferase IV) (GPI-MT-IV), encoded by SMP3 [YOR149C].
- dolichyl D-mannosyl phosphate + Mannose(5)GlucoseNAc(2)-PP-dolichol → dolichyl phosphate + Mannose(6)GlucoseNAc(2)-PP-dolichol in the endoplasmic reticulum. Dolichol-P-Man dependent alpha(1-3) mannosyltransferase, encoded by ALG3 [YBL082C].
- dolichyl D-mannosyl phosphate + Mannose(6)GlucoseNAc(2)-PP-dolichol → dolichyl phosphate + Mannose(7)GlucoseNAc(2)-PP-dolichol in the endoplasmic reticulum. alpha-1,2-mannosyltransferase, encoded by ALG9 [YNL219C].
- dolichyl D-mannosyl phosphate + Mannose(7)GlucoseNAc(2)-PP-dolichol → dolichyl phosphate + Mannose(8)GlucoseNAc(2)-PP-dolichol in the endoplasmic reticulum. alpha-1,6-mannosyltransferase, encoded by ALG12 [YNR030W].
- dolichyl D-mannosyl phosphate + Mannose(8)GlucoseNAc(2)-PP-dolichol → dolichyl phosphate + Mannose(9)GlucoseNAc(2)-PP-dolichol in the endoplasmic reticulum. alpha-1,2-mannosyltransferase, encoded by ALG9 [YNL219C].
- Mannose(9)GlucoseNAc(2)-PP-dolichol + dolichyl beta-D-glucosyl phosphate → dolichyl phosphate + GlucoseMannose(9)GlucoseNAc(2)-PP-dolichol in the endoplasmic reticulum. glucosyltransferase, encoded by ALG6 [YOR002W].
- dolichyl beta-D-glucosyl phosphate + GlucoseMannose(9)GlucoseNAc(2)-PP-dolichol → dolichyl phosphate + Glucose(2)Mannose(9)GlucoseNAc(2)-PP-dolichol in the endoplasmic reticulum. alpha-1,3-glucosyltransferase, encoded by ALG8 [YOR067C].
- dolichyl beta-D-glucosyl phosphate + Glucose(2)Mannose(9)GlucoseNAc(2)-PP-dolichol → dolichyl phosphate + Glucose(3)Mannose(9)GlucoseNAc(2)-PP-dolichol in the endoplasmic reticulum. alpha-1,2-glucosyltransferase, encoded by DIE2 [YGR227W].
- 3 Glucose(3)Mannose(9)GlucoseNAc(2)-PP-dolichol + YAL023C → 3 dolichyl phosphate + YAL023C_G3M9 in the endoplasmic reticulum. YAL023C_ERNG_NG_OSTC_complex ER N-glycosylation, no gene assigned.
- 3 H2O + YAL023C_G3M9 → 3 D-glucose + YAL023C_G2M9 in the endoplasmic reticulum. YAL023C_ERNG_FLI_NG_Cwh41p_complex ER Glycan trimming I, no gene assigned.
- 3 H2O + YAL023C_G2M9 → 3 D-glucose + YAL023C_G1M9 in the endoplasmic reticulum. YAL023C_ERNG_FLII_NG_Rot2p_complex ER Glycan trimming II, no gene assigned.
- 3 H2O + YAL023C_G1M9 → 3 D-glucose + YAL023C_M9 in the endoplasmic reticulum. YAL023C_ERNG_FLIII_NG_Rot2p_complex ER Glycan trimming III, no gene assigned.
- 3 H2O + YAL023C_M9 → 3 D-mannose + YAL023C_M8 in the endoplasmic reticulum. YAL023C_ERNG_FLIV_NG_Mns1p_complex ER demanosylation I, no gene assigned.
- H2O + GTP + YAL023C_M8 → H+ + phosphate + GDP + YAL023C_M8_COP_coated in the endoplasmic reticulum. YAL023C_M8_COPII_TransM_ERGL1B_sec_Sec12p_Sar1p_Sec23p_Sec24p_Bet1p_Bos1p_complex Pre budding complex forming for soluble proteins, no gene assigned.
- G00012 + 4 D-mannose → 4 H2O + G00011 in the endoplasmic reticulum. Endoplasmic reticulum mannosyl-oligosaccharide 1,2-alpha-mannosidase (EC 3.2.1.113) (ER alpha-1,2-mannosidase) (Man(9)-alpha-mannosidase), encoded by MNL2 [YLR057W].
- 4 H2O + G00011 → G00012 + 4 D-mannose in the endoplasmic reticulum. Endoplasmic reticulum mannosyl-oligosaccharide 1,2-alpha-mannosidase (EC 3.2.1.113) (ER alpha-1,2-mannosidase) (Man(9)-alpha-mannosidase), encoded by MNS1 [YJR131W].
- G10694 + D-mannose → H2O + G00011 in the endoplasmic reticulum. alpha 1,2-mannosyloligosaccharide alpha-D-mannohydrolase, encoded by MNS1 [YJR131W].
- 4 H2O + G00011 → G00012 + 4 D-mannose in the endoplasmic reticulum. Endoplasmic reticulum mannosyl-oligosaccharide 1,2-alpha-mannosidase (EC 3.2.1.113) (ER alpha-1,2-mannosidase) (Man(9)-alpha-mannosidase), encoded by MNL2 [YLR057W].
- G10694 + D-mannose → H2O + G00011 in the endoplasmic reticulum. alpha 1,2-mannosyloligosaccharide alpha-D-mannohydrolase, encoded by MNL2 [YLR057W].
- H2O + G00011 → G10694 + D-mannose in the endoplasmic reticulum. alpha 1,2-mannosyloligosaccharide alpha-D-mannohydrolase, encoded by MNS1 [YJR131W].
- GDP-alpha-D-mannose + G10694 → H+ + GDP + G01813 in the endoplasmic reticulum. Initiation-specific alpha-1,6-mannosyltransferase (EC 2.4.1.232) (Outer chain elongation protein 1), encoded by OCH1 [YGL038C].
- H+ + GDP + G01813 → GDP-alpha-D-mannose + G10694 in the endoplasmic reticulum. Initiation-specific alpha-1,6-mannosyltransferase (EC 2.4.1.232) (Outer chain elongation protein 1), encoded by OCH1 [YGL038C].